workspaceWorkingMsiModel25Aug (franciscozorrilla/Chalmers-iGEM2018): Lysine biosynthesis
Organism: an organism or community that the file does not name
6 reactions.

1. LL-2,6-Diaminoheptanedioate 2-epimerase, EC 5.1.1.7
   LL-2,6-Diaminoheptanedioate <=> meso-2,6-Diaminoheptanedioate  (system)

2. diaminopimelate decarboxylase, EC 4.1.1.20
   meso-2,6-Diaminoheptanedioate => CO2 + L-Lysine  (system)

3. dihydrodipicolinate synthase, EC 4.2.1.52
   L-Aspartate 4-semialdehyde + Pyruvate => 2,3-Dihydrodipicolinate + 2 H2O  (system)

4. dihydrodipicolinate reductase (NADPH), EC 1.3.1.26
   2,3-Dihydrodipicolinate + NADPH => NADP+ + 2,3,4,5-Tetrahydrodipicolinate  (system)

5. LL-2,6-diaminoheptanedioate:2-oxoglutarate aminotransferase, EC 2.6.1.83
   2-Oxoglutarate + LL-2,6-Diaminoheptanedioate <=> L-Glutamate + H2O + 2,3,4,5-Tetrahydrodipicolinate  (system)

6. N6-(L-1,3-Dicarboxypropyl)-L-lysine:NAD+ oxidoreductase, EC 1.5.1.7
   H2O + NAD+ + N6-(L-1,3-Dicarboxypropyl)-L-lysine => 2-Oxoglutarate + L-Lysine + NADH  (system)